Carbon metabolism - Micromonospora tulbaghiae
KEGG pathway mtua01200
Organism: Micromonospora tulbaghiae (Prokaryotes > Bacteria > Actinomycetota > Micromonospora)
The steps and any description are KEGG's general ones. This genome's genes are matched to them by orthology.
Class: Pathway map

Pentose phosphate pathway (Pentose phosphate cycle) (module M00004, complete in this genome)
Step 1: beta-D-Glucose 6-phosphate => D-Glucono-1,5-lactone 6-phosphate. beta-D-Glucose 6-phosphate + NADP+ <=> D-Glucono-1,5-lactone 6-phosphate + NADPH + H+ (R02736, EC 1.1.1.363, 1.1.1.49). Catalysed by glucose-6-phosphate 1-dehydrogenase: CSH63_03005. Alternatively: beta-D-Glucose 6-phosphate + NAD+ <=> D-Glucono-1,5-lactone 6-phosphate + NADH + H+ (R10907, EC 1.1.1.363). Catalysed by glucose-6-phosphate 1-dehydrogenase: CSH63_03005.
Step 2: D-Glucono-1,5-lactone 6-phosphate => 6-Phospho-D-gluconate. D-Glucono-1,5-lactone 6-phosphate + H2O <=> 6-Phospho-D-gluconate (R02035, EC 3.1.1.31). Catalysed by 6-phosphogluconolactonase: pgl (CSH63_02995); 6-phosphogluconolactonase: CSH63_32555.
Step 3: 6-Phospho-D-gluconate => D-Ribulose 5-phosphate. 6-Phospho-D-gluconate + NADP+ <=> D-Ribulose 5-phosphate + CO2 + NADPH + H+ (R01528, EC 1.1.1.44). Catalysed by 6-phosphogluconate dehydrogenase: CSH63_00325, gnd (CSH63_26125). Alternatively: 6-Phospho-D-gluconate + NAD+ <=> D-Ribulose 5-phosphate + CO2 + NADH + H+ (R10221, EC 1.1.1.343). Catalysed by 6-phosphogluconate dehydrogenase: CSH63_00325, gnd.
Step 4: D-Ribulose 5-phosphate <=> D-Xylulose 5-phosphate (R01529, EC 5.1.3.1). Catalysed by ribulose-phosphate 3-epimerase: rpe (CSH63_12985).
Step 5: From the product of step 3: D-Ribulose 5-phosphate <=> D-Ribose 5-phosphate. D-Ribose 5-phosphate <=> D-Ribulose 5-phosphate (R01056, EC 5.3.1.6). Catalysed by ribose 5-phosphate isomerase B: CSH63_33460.
Step 6: D-Ribose 5-phosphate + D-Xylulose 5-phosphate <=> Sedoheptulose 7-phosphate + D-Glyceraldehyde 3-phosphate. Sedoheptulose 7-phosphate + D-Glyceraldehyde 3-phosphate <=> D-Ribose 5-phosphate + D-Xylulose 5-phosphate (R01641, EC 2.2.1.1). Catalysed by transketolase: CSH63_03020, CSH63_08575, CSH63_26835.
Step 7: Sedoheptulose 7-phosphate + D-Glyceraldehyde 3-phosphate <=> D-Erythrose 4-phosphate + D-Fructose 6-phosphate (R08575, EC 2.2.1.2). Catalysed by transaldolase: tal (CSH63_03015).
Step 8: D-Erythrose 4-phosphate + D-Xylulose 5-phosphate <=> D-Fructose 6-phosphate + D-Glyceraldehyde 3-phosphate. D-Fructose 6-phosphate + D-Glyceraldehyde 3-phosphate <=> D-Erythrose 4-phosphate + D-Xylulose 5-phosphate (R01067, EC 2.2.1.1). Catalysed by transketolase: CSH63_03020, CSH63_08575, CSH63_26835.
Step 9: D-Fructose 6-phosphate <=> alpha-D-Glucose 6-phosphate. alpha-D-Glucose 6-phosphate <=> D-Fructose 6-phosphate (R13199, EC 5.3.1.9). Catalysed by glucose-6-phosphate isomerase: CSH63_03010, CSH63_07095; glucose/mannose-6-phosphate isomerase: CSH63_19525.
Step 10: alpha-D-Glucose 6-phosphate <=> beta-D-Glucose 6-phosphate (R02739, EC 5.3.1.9). Catalysed by glucose-6-phosphate isomerase: CSH63_03010, CSH63_07095; glucose/mannose-6-phosphate isomerase: CSH63_19525.

Glycolysis (Embden-Meyerhof pathway), glucose => pyruvate (module M00001, complete in this genome)
Step 1: alpha-D-Glucose => alpha-D-Glucose 6-phosphate. ATP + alpha-D-Glucose <=> ADP + alpha-D-Glucose 6-phosphate (R01786, EC 2.7.1.2). Catalysed by glucokinase: CSH63_01965, CSH63_03635, CSH63_11765, CSH63_17520, CSH63_28435. Alternatively: Polyphosphate + alpha-D-Glucose <=> Polyphosphate + alpha-D-Glucose 6-phosphate (R02189, EC 2.7.1.63). Catalysed by polyphosphate glucokinase: CSH63_29230.
Step 2: alpha-D-Glucose 6-phosphate <=> D-Fructose 6-phosphate. Reaction R13199 (CSH63_03010, CSH63_07095, CSH63_19525), as in step 9 of module M00004.
Step 3: D-Fructose 6-phosphate => D-Fructose 1,6-bisphosphate. ATP + D-Fructose 6-phosphate <=> ADP + D-Fructose 1,6-bisphosphate (R00756, EC 2.7.1.11). Catalysed by ATP-dependent phosphofructokinase / diphosphate-dependent phosphofructokinase: CSH63_02025.
Step 4: D-Fructose 1,6-bisphosphate <=> Glycerone phosphate + D-Glyceraldehyde 3-phosphate (R01068, EC 4.1.2.13). Catalysed by fructose-bisphosphate aldolase, class II: CSH63_25095.
Step 5: Glycerone phosphate <=> D-Glyceraldehyde 3-phosphate. D-Glyceraldehyde 3-phosphate <=> Glycerone phosphate (R01015, EC 5.3.1.1). Catalysed by triosephosphate isomerase (TIM): CSH63_02980.
Step 6: D-Glyceraldehyde 3-phosphate <=> 3-Phospho-D-glyceroyl phosphate. D-Glyceraldehyde 3-phosphate + Orthophosphate + NAD+ <=> 3-Phospho-D-glyceroyl phosphate + NADH + H+ (R01061, EC 1.2.1.12). Catalysed by glyceraldehyde 3-phosphate dehydrogenase (phosphorylating): gap (CSH63_02970).
Step 7: 3-Phospho-D-glyceroyl phosphate <=> 3-Phospho-D-glycerate. ATP + 3-Phospho-D-glycerate <=> ADP + 3-Phospho-D-glyceroyl phosphate (R01512, EC 2.7.2.3). Catalysed by phosphoglycerate kinase: pgk (CSH63_02975).
Step 8: 3-Phospho-D-glycerate <=> 2-Phospho-D-glycerate. 2-Phospho-D-glycerate <=> 3-Phospho-D-glycerate (R01518, EC 5.4.2.11). Catalysed by 2,3-bisphosphoglycerate-dependent phosphoglycerate mutase: CSH63_10470, CSH63_28955; 2,3-bisphosphoglycerate-dependent phosphoglycerate mutase: CSH63_25820.
Step 9: 2-Phospho-D-glycerate <=> Phosphoenolpyruvate. 2-Phospho-D-glycerate <=> Phosphoenolpyruvate + H2O (R00658, EC 4.2.1.11). Catalysed by enolase 1/2/3: CSH63_20045.
Step 10: Phosphoenolpyruvate => Pyruvate. ATP + Pyruvate <=> ADP + Phosphoenolpyruvate (R00200, EC 2.7.1.40). Catalysed by pyruvate kinase: pyk (CSH63_02665).

Citrate cycle (TCA cycle, Krebs cycle) (module M00009, complete in this genome)
Step 1: Acetyl-CoA + Oxaloacetate <=> Citrate. Citrate + CoA <=> Acetyl-CoA + H2O + Oxaloacetate (R00351, EC 2.3.3.1). Catalysed by citrate synthase: CSH63_10835, CSH63_22650.
Step 2: Citrate => Isocitrate. Citrate <=> cis-Aconitate + H2O (R01325, EC 4.2.1.3). Catalysed by aconitate hydratase A / 2-methylisocitrate dehydratase: acnA (CSH63_03280). Then: Isocitrate <=> cis-Aconitate + H2O (R01900, EC 4.2.1.3). Catalysed by aconitate hydratase A / 2-methylisocitrate dehydratase: acnA. Alternatively: Citrate <=> Isocitrate (R01324, EC 4.2.1.3). Catalysed by aconitate hydratase A / 2-methylisocitrate dehydratase: acnA.
Step 3: Isocitrate => 2-Oxoglutarate. Isocitrate + NADP+ <=> Oxalosuccinate + NADPH + H+ (R01899, EC 1.1.1.42). Catalysed by isocitrate dehydrogenase: CSH63_30580. Then: Oxalosuccinate <=> 2-Oxoglutarate + CO2 (R00268, EC 1.1.1.42). Catalysed by isocitrate dehydrogenase: CSH63_30580. Alternatively: Isocitrate + NADP+ <=> 2-Oxoglutarate + CO2 + NADPH + H+ (R00267, EC 1.1.1.42). Catalysed by isocitrate dehydrogenase: CSH63_30580.
Step 4: 2-Oxoglutarate + Enzyme N6-(lipoyl)lysine => [Dihydrolipoyllysine-residue succinyltransferase] S-succinyldihydrolipoyllysine. 2-Oxoglutarate + Thiamin diphosphate <=> 3-Carboxy-1-hydroxypropyl-ThPP + CO2 (R00621, EC 1.2.4.2). Catalysed by multifunctional 2-oxoglutarate metabolism enzyme: kgd (CSH63_31280). Then: 3-Carboxy-1-hydroxypropyl-ThPP + Enzyme N6-(lipoyl)lysine <=> [Dihydrolipoyllysine-residue succinyltransferase] S-succinyldihydrolipoyllysine + Thiamin diphosphate (R03316, EC 1.2.4.2). Catalysed by multifunctional 2-oxoglutarate metabolism enzyme: kgd. Alternatively: 2-Oxoglutarate + Enzyme N6-(lipoyl)lysine <=> [Dihydrolipoyllysine-residue succinyltransferase] S-succinyldihydrolipoyllysine + CO2 (R01700, EC 1.2.4.2). Catalysed by multifunctional 2-oxoglutarate metabolism enzyme: kgd.
Step 5: [Dihydrolipoyllysine-residue succinyltransferase] S-succinyldihydrolipoyllysine => Succinyl-CoA + Enzyme N6-(dihydrolipoyl)lysine. Succinyl-CoA + Enzyme N6-(dihydrolipoyl)lysine <=> CoA + [Dihydrolipoyllysine-residue succinyltransferase] S-succinyldihydrolipoyllysine (R02570, EC 2.3.1.61). Catalysed by multifunctional 2-oxoglutarate metabolism enzyme: kgd.
Step 6: Enzyme N6-(dihydrolipoyl)lysine => Enzyme N6-(lipoyl)lysine. Enzyme N6-(dihydrolipoyl)lysine + NAD+ <=> Enzyme N6-(lipoyl)lysine + NADH + H+ (R07618, EC 1.8.1.4). Catalysed by dihydrolipoyl dehydrogenase: lpdA (CSH63_01685).
* Alternative to steps 4-5: 2-Oxoglutarate <=> Succinyl-CoA. 2 Reduced ferredoxin + Succinyl-CoA + CO2 + 2 H+ <=> 2 Oxidized ferredoxin + 2-Oxoglutarate + CoA (R01197, EC 1.2.7.11, 1.2.7.3). Catalysed by 2-oxoglutarate/2-oxoacid ferredoxin oxidoreductase subunit alpha: CSH63_21230; 2-oxoglutarate/2-oxoacid ferredoxin oxidoreductase subunit beta: CSH63_21235.
Step 7: Succinyl-CoA <=> Succinate. ATP + Succinate + CoA <=> ADP + Orthophosphate + Succinyl-CoA (R00405, EC 6.2.1.5). Catalysed by succinyl-CoA synthetase alpha subunit: CSH63_30500; succinyl-CoA synthetase beta subunit: CSH63_30495.
Step 8: Succinate <=> Fumarate. Quinone + Succinate <=> Hydroquinone + Fumarate (R02164, EC 1.3.5.1). Catalysed by succinate dehydrogenase flavoprotein subunit: sdhA (CSH63_14015), CSH63_30735; succinate dehydrogenase iron-sulfur subunit: CSH63_14020, CSH63_30730; succinate dehydrogenase cytochrome b subunit: CSH63_14010.
Step 9: Fumarate <=> (S)-Malate. (S)-Malate <=> Fumarate + H2O (R01082, EC 4.2.1.2). Catalysed by fumarate hydratase, class I: CSH63_28250; fumarate hydratase, class II: aspA (CSH63_28260).
Step 10: (S)-Malate <=> Oxaloacetate. (S)-Malate + NAD+ <=> Oxaloacetate + NADH + H+ (R00342, EC 1.1.1.37). Catalysed by malate dehydrogenase: mdh (CSH63_30570).

Glycine cleavage system (module M00621, complete in this genome)
Step 1: Glycine + Lipoylprotein <=> [Protein]-S8-aminomethyldihydrolipoyllysine + CO2 (R03425, EC 1.4.4.2). Catalysed by glycine cleavage system P protein (glycine dehydrogenase): gcvP (CSH63_09040).
Step 2: [Protein]-S8-aminomethyldihydrolipoyllysine + Tetrahydrofolate <=> Dihydrolipoylprotein + 5,10-Methylenetetrahydrofolate + Ammonia (R04125, EC 2.1.2.10). Catalysed by glycine cleavage system T protein (aminomethyltransferase): gcvT (CSH63_01700), gcvT (CSH63_05530).
Step 3: Dihydrolipoylprotein => Lipoylprotein. Dihydrolipoylprotein + NAD+ <=> Lipoylprotein + NADH + H+ (R03815, EC 1.8.1.4). Catalysed by dihydrolipoyl dehydrogenase: lpdA.
Step 4: From the substrate of step 2: Glycine + Tetrahydrofolate => Ammonia + 5,10-Methylenetetrahydrofolate. Glycine + Tetrahydrofolate + NAD+ <=> 5,10-Methylenetetrahydrofolate + Ammonia + CO2 + NADH + H+ (R01221, EC 1.4.1.27). Catalysed by glycine cleavage system P protein (glycine dehydrogenase): gcvP; dihydrolipoyl dehydrogenase: lpdA; glycine cleavage system T protein (aminomethyltransferase): gcvT; glycine cleavage system H protein: gcvH (CSH63_05535), gcvH (CSH63_08990).

Serine biosynthesis, glycerate-3P => serine (module M00020, complete in this genome)
Step 1: 3-Phospho-D-glycerate => 3-Phosphonooxypyruvate. 3-Phospho-D-glycerate + NAD+ <=> 3-Phosphonooxypyruvate + NADH + H+ (R01513, EC 1.1.1.95). Catalysed by D-3-phosphoglycerate dehydrogenase / 2-oxoglutarate reductase: CSH63_18040.
Step 2: 3-Phosphonooxypyruvate => O-Phospho-L-serine. O-Phospho-L-serine + 2-Oxoglutarate <=> 3-Phosphonooxypyruvate + L-Glutamate (R04173, EC 2.6.1.52). Catalysed by phosphoserine aminotransferase: CSH63_22655.
Step 3: O-Phospho-L-serine => L-Serine. O-Phospho-L-serine + H2O <=> L-Serine + Orthophosphate (R00582, EC 3.1.3.3). Catalysed by phosphoserine phosphatase: CSH63_04105.

Cysteine biosynthesis, serine => cysteine (module M00021, complete in this genome)
Step 1: L-Serine => O-Acetyl-L-serine. L-Serine + Acetyl-CoA <=> O-Acetyl-L-serine + CoA (R00586, EC 2.3.1.30). Catalysed by serine O-acetyltransferase: CSH63_21890.
Step 2: O-Acetyl-L-serine + Hydrogen sulfide => L-Cysteine. O-Acetyl-L-serine + Hydrogen sulfide <=> L-Cysteine + Acetate (R00897, EC 2.5.1.47). Catalysed by cysteine synthase: CSH63_23500.

Phosphate acetyltransferase-acetate kinase pathway, acetyl-CoA => acetate (module M00579, complete in this genome)
Step 1: Acetyl-CoA <=> Acetyl phosphate. Acetyl-CoA + Orthophosphate <=> CoA + Acetyl phosphate (R00230, EC 2.3.1.8). Catalysed by phosphate acetyltransferase: CSH63_31270.
Step 2: Acetyl phosphate <=> Acetate. ATP + Acetate <=> ADP + Acetyl phosphate (R00315, EC 2.7.2.1). Catalysed by acetate kinase: CSH63_31265.

Reductive pentose phosphate cycle (Calvin cycle) (module M00165, partly present)
Step 1: CO2 + D-Ribulose 1,5-bisphosphate => 3-Phospho-D-glycerate. Reaction R00024. No gene is listed for this step.
Step 2: 3-Phospho-D-glycerate <=> 3-Phospho-D-glyceroyl phosphate. Reaction R01512 (pgk), as in step 7 of module M00001.
Step 3: 3-Phospho-D-glyceroyl phosphate <=> D-Glyceraldehyde 3-phosphate. Reaction R01061 (gap), as in step 6 of module M00001.
Step 4: D-Glyceraldehyde 3-phosphate <=> Glycerone phosphate. Reaction R01015 (CSH63_02980), as in step 5 of module M00001.
Step 5: D-Glyceraldehyde 3-phosphate + Glycerone phosphate <=> D-Fructose 1,6-bisphosphate. Reaction R01068 (CSH63_25095), as in step 4 of module M00001.
Step 6: D-Fructose 1,6-bisphosphate => D-Fructose 6-phosphate. D-Fructose 1,6-bisphosphate + H2O <=> D-Fructose 6-phosphate + Orthophosphate (R00762, EC 3.1.3.11). Catalysed by fructose-1,6-bisphosphatase II: glpX (CSH63_20145).
Step 7: D-Fructose 6-phosphate + D-Glyceraldehyde 3-phosphate <=> D-Erythrose 4-phosphate + D-Xylulose 5-phosphate. Reaction R01067 (CSH63_03020, CSH63_08575, CSH63_26835), as in step 8 of module M00004.
Step 8: D-Erythrose 4-phosphate + Glycerone phosphate => Sedoheptulose 1,7-bisphosphate. Sedoheptulose 1,7-bisphosphate <=> Glycerone phosphate + D-Erythrose 4-phosphate (R01829, EC 4.1.2.13). Catalysed by fructose-bisphosphate aldolase, class II: CSH63_25095.
Step 9: From the product of step 7: D-Erythrose 4-phosphate + D-Fructose 6-phosphate <=> Sedoheptulose 7-phosphate + D-Glyceraldehyde 3-phosphate. Reaction R08575 (tal), as in step 7 of module M00004.
Step 10: From the product of step 8: Sedoheptulose 1,7-bisphosphate => Sedoheptulose 7-phosphate. Reaction R01845. No gene is listed for this step.
Step 11: Sedoheptulose 7-phosphate + D-Glyceraldehyde 3-phosphate <=> D-Ribose 5-phosphate + D-Xylulose 5-phosphate. Reaction R01641 (CSH63_03020, CSH63_08575, CSH63_26835), as in step 6 of module M00004.
Step 12: D-Ribose 5-phosphate <=> D-Ribulose 5-phosphate. Reaction R01056 (CSH63_33460), as in step 5 of module M00004.
Step 13: From the product of step 11: D-Xylulose 5-phosphate <=> D-Ribulose 5-phosphate. Reaction R01529 (rpe), as in step 4 of module M00004.
Step 14: D-Ribulose 5-phosphate => D-Ribulose 1,5-bisphosphate. Reaction R01523. No gene is listed for this step.

Reductive citrate cycle (Arnon-Buchanan cycle) (module M00173, partly present)
Step 1: Acetyl-CoA <=> Pyruvate. 2 Reduced ferredoxin + Acetyl-CoA + CO2 + 2 H+ <=> 2 Oxidized ferredoxin + Pyruvate + CoA (R01196, EC 1.2.7.11). Catalysed by 2-oxoglutarate/2-oxoacid ferredoxin oxidoreductase subunit alpha: CSH63_21230; 2-oxoglutarate/2-oxoacid ferredoxin oxidoreductase subunit beta: CSH63_21235.
Step 2: Pyruvate => Phosphoenolpyruvate. ATP + Pyruvate + Orthophosphate <=> AMP + Phosphoenolpyruvate + Diphosphate (R00206, EC 2.7.9.1). Catalysed by pyruvate, orthophosphate dikinase: ppdK (CSH63_00470), CSH63_12795.
Step 3: Phosphoenolpyruvate => Oxaloacetate. Orthophosphate + Oxaloacetate <=> H2O + Phosphoenolpyruvate + CO2 (R00345, EC 4.1.1.31). Catalysed by phosphoenolpyruvate carboxylase: CSH63_20095.
Step 4: Oxaloacetate <=> (S)-Malate. Reaction R00342 (mdh), as in step 10 of module M00009.
Step 5: (S)-Malate <=> Fumarate. Reaction R01082 (CSH63_28250, aspA), as in step 9 of module M00009.
Step 6: Fumarate <=> Succinate. Reaction R02164 (sdhA, CSH63_30735, CSH63_14020, CSH63_30730, CSH63_14010), as in step 8 of module M00009.
Step 7: Succinate <=> Succinyl-CoA. Reaction R00405 (CSH63_30500, CSH63_30495), as in step 7 of module M00009.
Step 8: Succinyl-CoA <=> 2-Oxoglutarate. Reaction R01197 (CSH63_21230, CSH63_21235), as in the alternative to steps 4-5 of module M00009.
Step 9: 2-Oxoglutarate <=> Isocitrate. Reaction R00267 (CSH63_30580), as in step 3 of module M00009.
Step 10: Isocitrate => cis-Aconitate. Reaction R01900 (acnA), as in step 2 of module M00009.
Step 11: cis-Aconitate => Citrate. Reaction R01325 (acnA), as in step 2 of module M00009.
Step 12: Citrate => (3S)-Citryl-CoA. Reaction R01322. No gene is listed for this step.
Step 13: (3S)-Citryl-CoA => Oxaloacetate + Acetyl-CoA. Reaction R00354. No gene is listed for this step.

Semi-phosphorylative Entner-Doudoroff pathway, gluconate => glycerate-3P (module M00308, partly present)
Step 1: D-Gluconic acid => 2-Dehydro-3-deoxy-D-gluconate. Reaction R01538. No gene is listed for this step.
Step 2: 2-Dehydro-3-deoxy-D-gluconate => 2-Dehydro-3-deoxy-6-phospho-D-gluconate. ATP + 2-Dehydro-3-deoxy-D-gluconate <=> ADP + 2-Dehydro-3-deoxy-6-phospho-D-gluconate (R01541, EC 2.7.1.45). Catalysed by 2-dehydro-3-deoxygluconokinase: CSH63_07370, CSH63_21730.
Step 3: 2-Dehydro-3-deoxy-6-phospho-D-gluconate <=> D-Glyceraldehyde 3-phosphate + Pyruvate (R05605, EC 4.1.2.14). Catalysed by 2-dehydro-3-deoxyphosphogluconate aldolase / (4S)-4-hydroxy-2-oxoglutarate aldolase: CSH63_07375, CSH63_21735.
Step 4: D-Glyceraldehyde 3-phosphate <=> 3-Phospho-D-glyceroyl phosphate. Reaction R01061 (gap), as in step 6 of module M00001.
Step 5: 3-Phospho-D-glyceroyl phosphate <=> 3-Phospho-D-glycerate. Reaction R01512 (pgk), as in step 7 of module M00001.

Further reactions
* Acetyl-CoA => Malonyl-CoA. ATP + Acetyl-CoA + HCO3- <=> ADP + Orthophosphate + Malonyl-CoA (R00742, EC 6.4.1.2). Catalysed by acetyl-CoA carboxylase, biotin carboxylase subunit: CSH63_07570, CSH63_25675; acetyl-CoA carboxylase biotin carboxyl carrier protein: accB (CSH63_07565), CSH63_31145; acetyl-CoA/propionyl-CoA/long-chain acyl-CoA carboxylase, biotin carboxylase, biotin carboxyl carrier protein: CSH63_20345.
* 3-Hydroxypropionyl-CoA => Propenoyl-CoA. 3-Hydroxypropionyl-CoA <=> Propenoyl-CoA + H2O (R03045, EC 4.2.1.17). Catalysed by 3-hydroxyacyl-CoA dehydrogenase / enoyl-CoA hydratase / 3-hydroxybutyryl-CoA epimerase: CSH63_14070.
* Propanoyl-CoA => (S)-Methylmalonyl-CoA. ATP + Propanoyl-CoA + HCO3- <=> ADP + Orthophosphate + (S)-Methylmalonyl-CoA (R01859, EC 6.4.1.3). Catalysed by acetyl-CoA/propionyl-CoA/long-chain acyl-CoA carboxylase, biotin carboxylase, biotin carboxyl carrier protein: CSH63_20345; propionyl-CoA/long-chain acyl-CoA carboxylase carboxyl transferase subunit: CSH63_20250.
* (S)-Methylmalonyl-CoA => (R)-Methylmalonyl-CoA. (R)-Methylmalonyl-CoA <=> (S)-Methylmalonyl-CoA (R02765, EC 5.1.99.1). Catalysed by methylmalonyl-CoA/ethylmalonyl-CoA epimerase: mce (CSH63_32175).
* (R)-Methylmalonyl-CoA <=> Succinyl-CoA (R00833, EC 5.4.99.2). Catalysed by methylmalonyl-CoA mutase, N-terminal domain: CSH63_20445.
* Crotonoyl-CoA <=> (S)-3-Hydroxybutanoyl-CoA. (S)-3-Hydroxybutanoyl-CoA <=> Crotonoyl-CoA + H2O (R03026, EC 4.2.1.150, 4.2.1.17). Catalysed by short-chain-enoyl-CoA hydratase: CSH63_24555; 3-hydroxyacyl-CoA dehydrogenase / enoyl-CoA hydratase / 3-hydroxybutyryl-CoA epimerase: CSH63_14070.
* (S)-3-Hydroxybutanoyl-CoA <=> Acetoacetyl-CoA. (S)-3-Hydroxybutanoyl-CoA + NAD+ <=> Acetoacetyl-CoA + NADH + H+ (R01975, EC 1.1.1.35). Catalysed by 3-hydroxyacyl-CoA dehydrogenase / enoyl-CoA hydratase / 3-hydroxybutyryl-CoA epimerase: CSH63_14070.
* Acetoacetyl-CoA <=> Acetyl-CoA. 2 Acetyl-CoA <=> CoA + Acetoacetyl-CoA (R00238, EC 2.3.1.9). Catalysed by acetyl-CoA C-acetyltransferase: CSH63_14075, CSH63_19925, CSH63_24680, CSH63_32395.
* (2S)-Ethylmalonyl-CoA <=> (2R)-Ethylmalonyl-CoA (R09979, EC 5.1.99.1). Catalysed by methylmalonyl-CoA/ethylmalonyl-CoA epimerase: mce.
* (2R)-Ethylmalonyl-CoA <=> (2S)-Methylsuccinyl-CoA (R09292, EC 5.4.99.63). Catalysed by ethylmalonyl-CoA mutase: CSH63_32095.
* Hydrogen peroxide => Oxygen. 2 Hydrogen peroxide <=> Oxygen + 2 H2O (R00009, EC 1.11.1.6). Catalysed by catalase: CSH63_14625.
* Glycine => L-Serine. 5,10-Methylenetetrahydrofolate + Glycine + H2O <=> Tetrahydrofolate + L-Serine (R00945, EC 2.1.2.1). Catalysed by glycine hydroxymethyltransferase: CSH63_05540, CSH63_07720.
* (S)-Malate <=> Pyruvate. (S)-Malate + NAD+ <=> Pyruvate + CO2 + NADH + H+ (R00214, EC 1.1.1.38). Catalysed by malate dehydrogenase (oxaloacetate-decarboxylating): CSH63_16490, CSH63_31240.
* 5,10-Methylenetetrahydromethanopterin => 5-Methyl-5,6,7,8-tetrahydromethanopterin. 5,10-Methylenetetrahydromethanopterin + Reduced coenzyme F420 <=> 5-Methyl-5,6,7,8-tetrahydromethanopterin + Coenzyme F420 (R04464, EC 1.5.98.2). Catalysed by 5,10-methylenetetrahydromethanopterin reductase: CSH63_15015.
* Acetate => Acetyl-CoA. ATP + Acetate + CoA <=> AMP + Diphosphate + Acetyl-CoA (R00235, EC 6.2.1.1). Catalysed by acetyl-CoA synthetase: acs (CSH63_23125).
* 10-Formyltetrahydrofolate => 5,10-Methenyltetrahydrofolate. 5,10-Methenyltetrahydrofolate + H2O <=> 10-Formyltetrahydrofolate + H+ (R01655, EC 3.5.4.9). Catalysed by methylenetetrahydrofolate dehydrogenase (NADP+) / methenyltetrahydrofolate cyclohydrolase: CSH63_09085, CSH63_30565.
* 5,10-Methenyltetrahydrofolate => 5,10-Methylenetetrahydrofolate. 5,10-Methylenetetrahydrofolate + NADP+ <=> 5,10-Methenyltetrahydrofolate + NADPH (R01220, EC 1.5.1.5). Catalysed by methylenetetrahydrofolate dehydrogenase (NADP+) / methenyltetrahydrofolate cyclohydrolase: CSH63_09085, CSH63_30565.
* 5,10-Methylenetetrahydrofolate => 5-Methyltetrahydrofolate. 5-Methyltetrahydrofolate + NAD+ <=> 5,10-Methylenetetrahydrofolate + NADH + H+ (R07168, EC 1.5.1.54). Catalysed by methylenetetrahydrofolate reductase (NADH): metF (CSH63_02155).
* Propanoyl-CoA => Propenoyl-CoA. Propanoyl-CoA + Oxygen <=> Propenoyl-CoA + Hydrogen peroxide (R12356, EC 1.3.3.6). Catalysed by acyl-CoA oxidase: CSH63_06320.
* 3-Oxopropanoate => Acetyl-CoA. 3-Oxopropanoate + CoA + NAD+ <=> Acetyl-CoA + CO2 + NADH + H+ (R00705, EC 1.2.1.18, 1.2.1.27). Catalysed by malonate-semialdehyde dehydrogenase (acetylating) / methylmalonate-semialdehyde dehydrogenase: mmsA (CSH63_32450).
* 3-Oxopropanoate => Acetyl-CoA. 3-Oxopropanoate + CoA + NADP+ <=> Acetyl-CoA + CO2 + NADPH + H+ (R00706, EC 1.2.1.18). Catalysed by malonate-semialdehyde dehydrogenase (acetylating) / methylmalonate-semialdehyde dehydrogenase: mmsA.
* D-Ribose 5-phosphate <=> 5-Phospho-alpha-D-ribose 1-diphosphate. ATP + D-Ribose 5-phosphate <=> AMP + 5-Phospho-alpha-D-ribose 1-diphosphate (R01049, EC 2.7.6.1). Catalysed by ribose-phosphate pyrophosphokinase: CSH63_04110, CSH63_20735, CSH63_31060.
* L-Glutamate => L-threo-3-Methylaspartate. L-threo-3-Methylaspartate <=> L-Glutamate (R00262, EC 5.4.99.1). Catalysed by methylaspartate mutase sigma subunit: CSH63_31855; methylaspartate mutase epsilon subunit: CSH63_31850.
* L-threo-3-Methylaspartate => Mesaconate. L-threo-3-Methylaspartate <=> Mesaconate + Ammonia (R03696, EC 4.3.1.2). Catalysed by methylaspartate ammonia-lyase: CSH63_31865.
* (Z)-But-2-ene-1,2,3-tricarboxylate <=> (2S,3R)-3-Hydroxybutane-1,2,3-tricarboxylate. (2S,3R)-3-Hydroxybutane-1,2,3-tricarboxylate <=> (Z)-But-2-ene-1,2,3-tricarboxylate + H2O (R04425, EC 4.2.1.99). Catalysed by aconitate hydratase A / 2-methylisocitrate dehydratase: acnA.
* Pyruvate => Acetyl-CoA. Pyruvate + CoA + NAD+ <=> Acetyl-CoA + CO2 + NADH + H+ (R00209, EC 1.2.1.104). Catalysed by pyruvate dehydrogenase E1 component: aceE (CSH63_01010), CSH63_18155; dihydrolipoyl dehydrogenase: lpdA; pyruvate dehydrogenase E2 component (dihydrolipoyllysine-residue acetyltransferase): sucB (CSH63_01680).
* Butanoyl-CoA => Crotonoyl-CoA. Butanoyl-CoA + FAD <=> FADH2 + Crotonoyl-CoA (R01175, EC 1.3.3.6). Catalysed by acyl-CoA oxidase: CSH63_06320.
* Crotonoyl-CoA => Butanoyl-CoA. Butanoyl-CoA + NADP+ <=> Crotonoyl-CoA + NADPH + H+ (R09738, EC 1.3.1.86). Catalysed by crotonyl-CoA reductase: ccrA (CSH63_32170).
* (S)-3-Hydroxybutanoyl-CoA <=> Acetoacetyl-CoA. (S)-3-Hydroxybutanoyl-CoA + NADP+ <=> Acetoacetyl-CoA + NADPH + H+ (R01976, EC 1.1.1.157). Catalysed by 3-hydroxybutyryl-CoA dehydrogenase: CSH63_24560, CSH63_32050, CSH63_32130.
* 2-Oxoglutarate => Succinyl-CoA. 2-Oxoglutarate + CoA + NAD+ <=> Succinyl-CoA + CO2 + NADH + H+ (R08549, EC 1.2.1.105). Catalysed by dihydrolipoyl dehydrogenase: lpdA; multifunctional 2-oxoglutarate metabolism enzyme: kgd.
* alpha-D-Glucose 6-phosphate <=> beta-D-Fructose 6-phosphate (R02740, EC 5.3.1.9). Catalysed by glucose-6-phosphate isomerase: CSH63_03010, CSH63_07095; glucose/mannose-6-phosphate isomerase: CSH63_19525.
* L-Serine => Ammonia + Pyruvate. L-Serine <=> Pyruvate + Ammonia (R00220, EC 4.3.1.17, 4.3.1.19). Catalysed by L-serine dehydratase: CSH63_05550, CSH63_22605; threonine dehydratase: CSH63_01455, CSH63_19600, CSH63_19840.
* Formate => CO2. Formate + NAD+ <=> H+ + CO2 + NADH (R00519, EC 1.17.1.9). Catalysed by formate dehydrogenase major subunit: CSH63_08885, CSH63_08890; formate dehydrogenase iron-sulfur subunit: CSH63_08895.
* D-Gluconic acid => 6-Phospho-D-gluconate. ATP + D-Gluconic acid <=> ADP + 6-Phospho-D-gluconate (R01737, EC 2.7.1.12). Catalysed by gluconokinase: CSH63_03795, CSH63_19185.
* Formaldehyde => Formate. S-(Hydroxymethyl)glutathione + NAD+ <=> S-Formylglutathione + NADH + H+ (R06983, EC 1.1.1.284). Catalysed by S-(hydroxymethyl)glutathione dehydrogenase / alcohol dehydrogenase: CSH63_13340, CSH63_14830.
* Formamide => Formate + Ammonia. Formamide + H2O <=> Formate + Ammonia (R00524, EC 3.5.1.49). Catalysed by formamidase: CSH63_15220.
* D-Glucono-1,5-lactone => D-Gluconic acid. D-Glucono-1,5-lactone + H2O <=> D-Gluconic acid (R01519, EC 3.1.1.17). Catalysed by gluconolactonase: CSH63_15420.

Other genes on the map
* CSH63_29615: theronine dehydrogenase [K22969; EC 1.1.1.47]

Modules complete in this genome
* Serine biosynthesis, glycerate-3P => serine (M00020)
* Cysteine biosynthesis, serine => cysteine (M00021)
* Citrate cycle, first carbon oxidation, oxaloacetate => 2-oxoglutarate (M00010)
* Citrate cycle, second carbon oxidation, 2-oxoglutarate => oxaloacetate (M00011)
* Glycolysis, core module involving three-carbon compounds (M00002)
* Pentose phosphate pathway (Pentose phosphate cycle) (M00004)
* PRPP biosynthesis, ribose-5P => PRPP (M00005)
* Pentose phosphate pathway, oxidative phase, glucose-6P => ribulose-5P (M00006)
* Glycolysis (Embden-Meyerhof pathway), glucose => pyruvate (M00001)
* Pentose phosphate pathway, non-oxidative phase, fructose-6P => ribose-5P (M00007)
* Citrate cycle (TCA cycle, Krebs cycle) (M00009)
* Glycine cleavage system (M00621)
* Phosphate acetyltransferase-acetate kinase pathway, acetyl-CoA => acetate (M00579)
* CAM (Crassulacean acid metabolism), dark (M00168)
* Pyruvate oxidation, pyruvate => acetyl-CoA (M00307)
